Pantothenate and CoA biosynthesis in Mannheimia haemolytica M42548
Subsystem of KBase model GCF_000376645.1, a genome-scale metabolic model of Mannheimia haemolytica M42548. It holds 11 reactions and 7 genes.
The model file names no subsystems; reactions are grouped by the subsystem or pathway that their identifiers have in BiGG, VMH, KEGG or MetaCyc, so a group may be only a fragment of its pathway.

- H2O + ACP ⇌ 2 H+ + Phosphopantetheine + apo-ACP in the cytosol. [Acyl-carrier-protein] 4'-pantetheine-phosphohydrolase (EC 3.1.4.14), encoded by MHH_RS16160.
- ATP + Phosphopantetheine ⇌ PPi + Dephospho-CoA in the cytosol. ATP:pantetheine-4'-phosphate adenylyltransferase (EC 2.7.7.3), encoded by MHH_RS26490.
- ATP + Dephospho-CoA → ADP + CoA + H+ in the cytosol. ATP:dephospho-CoA 3'-phosphotransferase (EC 2.7.1.24), encoded by MHH_RS21535.
- ATP + PAN ⇌ ADP + H+ + 4-phosphopantothenate in the cytosol. ATP:pantothenate 4'-phosphotransferase (EC 2.7.1.33), encoded by MHH_RS17450.
- CTP + L-Cysteine + 4-phosphopantothenate → PPi + CMP + 2 H+ + (R)-4'-Phosphopantothenoyl-L-cysteine in the cytosol. (R)-4'-Phosphopantothenate:L-cysteine ligase (EC 6.3.2.5), encoded by MHH_RS18095.
- H+ + (R)-4'-Phosphopantothenoyl-L-cysteine → CO2 + Phosphopantetheine in the cytosol. N-[(R)-4'-Phosphopantothenoyl]-L-cysteine carboxy-lyase (EC 4.1.1.36), encoded by MHH_RS18095.
- ATP + L-Cysteine + 4-phosphopantothenate → PPi + AMP + 2 H+ + (R)-4'-Phosphopantothenoyl-L-cysteine in the cytosol. (R)-4'-Phosphopantothenate:L-cysteine ligase (EC 6.3.2.5, 6.3.2.51), encoded by MHH_RS18095.
- NADP + Pantoate ⇌ NADPH + H+ + 2-Dehydropantoate in the cytosol. (R)-Pantoate:NADP+ 2-oxidoreductase (EC 1.1.1.169), encoded by MHH_RS18365.
- NADPH + H+ + ALCTT ⇌ NADP + 2,3-Dihydroxy-isovalerate in the cytosol. 2,3-Dihydroxy-3-methylbutanoate:NADP+ oxidoreductase (isomerizing) (EC 1.1.1.86), encoded by MHH_RS18365.
- 2,3-Dihydroxy-isovalerate → H2O + 3-Methyl-2-oxobutanoate in the cytosol. 2,3-Dihydroxy-3-methylbutanoate hydro-lyase (EC 4.2.1.9), encoded by MHH_RS20435.
- H2O + 3-Methyl-2-oxobutanoate + 5-10-Methylenetetrahydrofolate → Tetrahydrofolate + 2-Dehydropantoate in the cytosol. 5,10-Methylenetetrahydrofolate:3-methyl-2-oxobutanoate hydroxymethyltransferase (EC 2.1.2.11), no gene assigned.